fatty acid elongation -- saturated in an organism or community that the file does not name
Subsystem of Rectum.out.p_ctg.gfa.seq.fa.len.circular.fa.160 (ParkinsonLab/ChickenGIT_modeling), a genome-scale metabolic model of an organism or community that the file does not name. It holds 50 reactions and 4 genes.

1. Dodecanoyl-[acyl-carrier protein]:malonyl-CoA C-acyltransferase(decarboxylating, oxoacyl- and enoyl-reducing), EC 2.3.1.85, 2.3.1.86
   H+ + NADH + (2E)-Dodecenoyl-[acp] => NAD + Dodecanoyl-ACP  (cytosol)
   Genes: Rectum_out_p_ctg_gfa_seq_fa_len_circular_249473_250849 or Rectum_out_p_ctg_gfa_seq_fa_len_circular_905913_905146 or Rectum_out_p_ctg_gfa_seq_fa_len_circular_911723_911067

2. dodecanoyl-[acyl-carrier-protein]:malonyl-[acyl-carrier-protein] C-acyltransferase (decarboxylating), EC 2.3.1.179, 2.3.1.41
   H+ + Dodecanoyl-ACP + Malonyl-acyl-carrierprotein- => CO2 + 3-oxotetradecanoyl-acp + ACP  (cytosol)
   Genes: Rectum_out_p_ctg_gfa_seq_fa_len_circular_249473_250849 or Rectum_out_p_ctg_gfa_seq_fa_len_circular_911040_909823 or Rectum_out_p_ctg_gfa_seq_fa_len_circular_911723_911067

3. (3R)-3-Hydroxybutanoyl-[acyl-carrier-protein] hydro-lyase, EC 4.2.1.59, 4.2.1.58, 4.2.1.60, 4.2.1.61
   (R)-3-Hydroxybutanoyl-[acyl-carrier protein] => H2O + But-2-enoyl-[acyl-carrier protein]  (cytosol)

4. Butyryl-[acyl-carrier protein]:malonyl-CoA C-acyltransferase(decarboxylating, oxoacyl- and enoyl-reducing), EC 2.3.1.85, 2.3.1.86
   H+ + NADH + But-2-enoyl-[acyl-carrier protein] => NAD + Butyryl-ACP  (cytosol)
   Genes: Rectum_out_p_ctg_gfa_seq_fa_len_circular_249473_250849 or Rectum_out_p_ctg_gfa_seq_fa_len_circular_905913_905146 or Rectum_out_p_ctg_gfa_seq_fa_len_circular_911723_911067

5. butyryl-[acyl-carrier protein]:malonyl-[acyl-carrier-protein] C-acyltransferase (decarboxylating), EC 2.3.1.179, 2.3.1.41
   H+ + Butyryl-ACP + Malonyl-acyl-carrierprotein- => CO2 + 3-Oxohexanoyl-[acp] + ACP  (cytosol)
   Genes: Rectum_out_p_ctg_gfa_seq_fa_len_circular_249473_250849 or Rectum_out_p_ctg_gfa_seq_fa_len_circular_911040_909823 or Rectum_out_p_ctg_gfa_seq_fa_len_circular_911723_911067

6. 3-hydroxyacyl-[acyl-carrier-protein] dehydratase (n-C4:0), EC 4.2.1.59, 4.2.1.58, 4.2.1.60, 4.2.1.61
   (R)-3-Hydroxyacyl-[acyl-carrier protein] <=> H2O + But-2-enoyl-[acyl-carrier protein]  (cytosol)

7. (3R)-3-Hydroxybutanoyl-[acyl-carrier-protein] hydro-lyase, EC 2.3.1.85, 2.3.1.86
   D-3-Hydroxyhexanoyl-[acp] <=> H2O + (2E)-Hexenoyl-[acp]  (cytosol)
   Genes: Rectum_out_p_ctg_gfa_seq_fa_len_circular_249473_250849 or Rectum_out_p_ctg_gfa_seq_fa_len_circular_911723_911067

8. Hexanoyl-[acyl-carrier protein]:malonyl-CoA C-acyltransferase(decarboxylating, oxoacyl- and enoyl-reducing), EC 2.3.1.85, 2.3.1.86
   H+ + NADH + (2E)-Hexenoyl-[acp] => NAD + Hexanoyl-ACP  (cytosol)
   Genes: Rectum_out_p_ctg_gfa_seq_fa_len_circular_249473_250849 or Rectum_out_p_ctg_gfa_seq_fa_len_circular_905913_905146 or Rectum_out_p_ctg_gfa_seq_fa_len_circular_911723_911067

9. hexanoyl-[acyl-carrier protein]:malonyl-[acyl-carrier-protein] C-acyltransferase (decarboxylating), EC 2.3.1.179, 2.3.1.41
   H+ + Hexanoyl-ACP + Malonyl-acyl-carrierprotein- => CO2 + 3-oxooctanoyl-acp + ACP  (cytosol)
   Genes: Rectum_out_p_ctg_gfa_seq_fa_len_circular_249473_250849 or Rectum_out_p_ctg_gfa_seq_fa_len_circular_911040_909823 or Rectum_out_p_ctg_gfa_seq_fa_len_circular_911723_911067

10. Hexanoyl-[acyl-carrier protein]:oxoacyl- and enoyl-reducing and thioester-hydrolysing), EC 2.3.1.86, 2.3.1.85
   H+ + NADPH + (2E)-Hexenoyl-[acp] => NADP + Hexanoyl-ACP  (cytosol)
   Genes: Rectum_out_p_ctg_gfa_seq_fa_len_circular_905913_905146 or Rectum_out_p_ctg_gfa_seq_fa_len_circular_911723_911067

11. (3R)-3-Hydroxypalmitoyl-[acyl-carrier-protein] hydro-lyase, EC 2.3.1.85, 2.3.1.86
   R-3-hydroxypalmitoyl-acyl-carrierprotein- <=> H2O + (2E)-Hexadecenoyl-[acp]  (cytosol)
   Genes: Rectum_out_p_ctg_gfa_seq_fa_len_circular_249473_250849 or Rectum_out_p_ctg_gfa_seq_fa_len_circular_911723_911067

12. Hexadecanoyl-[acyl-carrier protein]:malonyl-CoA C-acyltransferase(decarboxylating, oxoacyl- and enoyl-reducing), EC 2.3.1.85, 2.3.1.86
   H+ + NADH + (2E)-Hexadecenoyl-[acp] => NAD + hexadecanoyl-acp  (cytosol)
   Genes: Rectum_out_p_ctg_gfa_seq_fa_len_circular_249473_250849 or Rectum_out_p_ctg_gfa_seq_fa_len_circular_905913_905146 or Rectum_out_p_ctg_gfa_seq_fa_len_circular_911723_911067

13. trans hexadecenoyl-[acp] reductase, EC 1.3.1.9
   H+ + NADH + (2E)-Hexadecenoyl-[acp] => NAD + Palmitoyl-ACP  (cytosol)
   Genes: Rectum_out_p_ctg_gfa_seq_fa_len_circular_905913_905146

14. 3-oxoacyl-[acyl-carrier-protein] synthase (n-C18:0), EC 2.3.1.179, 2.3.1.41
   H+ + Malonyl-acyl-carrierprotein- + Palmitoyl-ACP => CO2 + ACP + 3-Oxooctadecanoyl-[acyl-carrier protein]  (cytosol)
   Genes: Rectum_out_p_ctg_gfa_seq_fa_len_circular_911040_909823

15. trans hexadecenoyl-[acp] reductase (NADPH, B-specific), EC 1.3.1.10, 1.3.1.104, 1.3.1.39
   H+ + NADPH + (2E)-Hexadecenoyl-[acp] <=> NADP + Palmitoyl-ACP  (cytosol)
   Genes: Rectum_out_p_ctg_gfa_seq_fa_len_circular_905913_905146

16. (3R)-3-Hydroxybutanoyl-[acyl-carrier-protein] hydro-lyase, EC 2.3.1.85, 2.3.1.86
   (R)-3-Hydroxydecanoyl-[acyl-carrier protein] <=> H2O + (2E)-Decenoyl-[acp]  (cytosol)
   Genes: Rectum_out_p_ctg_gfa_seq_fa_len_circular_249473_250849 or Rectum_out_p_ctg_gfa_seq_fa_len_circular_911723_911067

17. Decanoyl-[acyl-carrier protein]:malonyl-CoA C-acyltransferase(decarboxylating, oxoacyl- and enoyl-reducing), EC 2.3.1.85, 2.3.1.86
   H+ + NADH + (2E)-Decenoyl-[acp] => NAD + Decanoyl-ACP  (cytosol)
   Genes: Rectum_out_p_ctg_gfa_seq_fa_len_circular_249473_250849 or Rectum_out_p_ctg_gfa_seq_fa_len_circular_905913_905146 or Rectum_out_p_ctg_gfa_seq_fa_len_circular_911723_911067

18. Decanoyl-[acyl-carrier protein]:malonyl-[acyl-carrier-protein] C-acyltransferase (decarboxylating), EC 2.3.1.179, 2.3.1.41
   H+ + Decanoyl-ACP + Malonyl-acyl-carrierprotein- => CO2 + 3-oxododecanoyl-acp + ACP  (cytosol)
   Genes: Rectum_out_p_ctg_gfa_seq_fa_len_circular_249473_250849 or Rectum_out_p_ctg_gfa_seq_fa_len_circular_911040_909823 or Rectum_out_p_ctg_gfa_seq_fa_len_circular_911723_911067

19. (3R)-3-Hydroxybutanoyl-[acyl-carrier-protein] hydro-lyase, EC 2.3.1.85, 2.3.1.86
   (R)-3-Hydroxyoctanoyl-[acyl-carrier protein] => H2O + (2E)-Octenoyl-[acp]  (cytosol)
   Genes: Rectum_out_p_ctg_gfa_seq_fa_len_circular_249473_250849 or Rectum_out_p_ctg_gfa_seq_fa_len_circular_911723_911067

20. Octanoyl-[acyl-carrier protein]:malonyl-CoA C-acyltransferase(decarboxylating, oxoacyl- and enoyl-reducing), EC 2.3.1.85, 2.3.1.86
   H+ + NADH + (2E)-Octenoyl-[acp] => NAD + Octanoyl-ACP  (cytosol)
   Genes: Rectum_out_p_ctg_gfa_seq_fa_len_circular_249473_250849 or Rectum_out_p_ctg_gfa_seq_fa_len_circular_905913_905146 or Rectum_out_p_ctg_gfa_seq_fa_len_circular_911723_911067

21. Octanoyl-[acyl-carrier protein]:malonyl-[acyl-carrier-protein] C-acyltransferase (decarboxylating), EC 2.3.1.179, 2.3.1.41
   H+ + Octanoyl-ACP + Malonyl-acyl-carrierprotein- => CO2 + 3-oxodecanoyl-acp + ACP  (cytosol)
   Genes: Rectum_out_p_ctg_gfa_seq_fa_len_circular_249473_250849 or Rectum_out_p_ctg_gfa_seq_fa_len_circular_911040_909823 or Rectum_out_p_ctg_gfa_seq_fa_len_circular_911723_911067

22. Octanoyl-[acyl-carrier protein]:malonyl-CoA C-acyltransferase(decarboxylating, oxoacyl- and enoyl-reducing and thioester-hydrolysing), EC 2.3.1.86, 2.3.1.85
   H+ + NADPH + (2E)-Octenoyl-[acp] => NADP + Octanoyl-ACP  (cytosol)
   Genes: Rectum_out_p_ctg_gfa_seq_fa_len_circular_905913_905146 or Rectum_out_p_ctg_gfa_seq_fa_len_circular_911723_911067

23. (3R)-3-Hydroxypalmitoyl-[acyl-carrier-protein] hydro-lyase, EC 2.3.1.85, 2.3.1.86
   HMA <=> H2O + (2E)-Tetradecenoyl-[acp]  (cytosol)
   Genes: Rectum_out_p_ctg_gfa_seq_fa_len_circular_249473_250849 or Rectum_out_p_ctg_gfa_seq_fa_len_circular_911723_911067

24. Tetradecanoyl-[acyl-carrier protein]:malonyl-CoA C-acyltransferase(decarboxylating, oxoacyl- and enoyl-reducing), EC 2.3.1.85, 2.3.1.86
   H+ + NADH + (2E)-Tetradecenoyl-[acp] => NAD + Myristoyl-ACP  (cytosol)
   Genes: Rectum_out_p_ctg_gfa_seq_fa_len_circular_249473_250849 or Rectum_out_p_ctg_gfa_seq_fa_len_circular_905913_905146 or Rectum_out_p_ctg_gfa_seq_fa_len_circular_911723_911067

25. Tetradecanoyl-[acyl-carrier protein]:malonyl-[acyl-carrier-protein] C-acyltransferase (decarboxylating), EC 2.3.1.179, 2.3.1.41
   H+ + Myristoyl-ACP + Malonyl-acyl-carrierprotein- => CO2 + 3-oxohexadecanoyl-acp + ACP  (cytosol)
   Genes: Rectum_out_p_ctg_gfa_seq_fa_len_circular_249473_250849 or Rectum_out_p_ctg_gfa_seq_fa_len_circular_911040_909823 or Rectum_out_p_ctg_gfa_seq_fa_len_circular_911723_911067

26. Dodecanoyl-[acyl-carrier protein]: malonyl-CoA C-acyltransferase(decarboxylating, oxoacyl- and enoyl-reducing and thioester-hydrolysing), EC 2.3.1.86, 2.3.1.85
   H+ + NADPH + (2E)-Dodecenoyl-[acp] => NADP + Dodecanoyl-ACP  (cytosol)
   Genes: Rectum_out_p_ctg_gfa_seq_fa_len_circular_905913_905146 or Rectum_out_p_ctg_gfa_seq_fa_len_circular_911723_911067

27. acyl-[acyl-carrier-protein]:NAD+ oxidoreductase, EC 1.3.1.9
   H+ + NADH + trans-2,3-Dehydroacyl-[acyl-carrier protein] => NAD + Acyl-[acyl-carrier protein]  (cytosol)
   Genes: Rectum_out_p_ctg_gfa_seq_fa_len_circular_905913_905146

28. Acyl-[acyl-carrier protein]:NADP+ oxidoreductase (A-specific), EC 1.3.1.10, 1.3.1.104, 1.3.1.39
   H+ + NADPH + trans-2,3-Dehydroacyl-[acyl-carrier protein] => NADP + Acyl-[acyl-carrier protein]  (cytosol)
   Genes: Rectum_out_p_ctg_gfa_seq_fa_len_circular_905913_905146

29. (3R)-3-Hydroxypalmitoyl-[acyl-carrier protein] hydro-lyase, EC 4.2.1.59, 4.2.1.58, 4.2.1.60, 4.2.1.61
   R-3-hydroxypalmitoyl-acyl-carrierprotein- <=> H2O + 2-Hexadecenoyl-[acyl-carrier protein]  (cytosol)

30. rxn07579, EC 1.3.1.9
   H+ + NADH + (2E)-Octadecenoyl-[acp] => NAD + Stearoyl-[acyl-carrier protein]  (cytosol)
   Genes: Rectum_out_p_ctg_gfa_seq_fa_len_circular_905913_905146

31. 3-hydroxyacyl-[acyl-carrier-protein] dehydratase (n-C12:1), EC 4.2.1.59, 4.2.1.58, 4.2.1.60, 4.2.1.61
   (R)-3-hydroxy-cis-dodec-5-enoyl-[acyl-carrier protein] => H2O + trans-3-cis-5-dodecenoyl-[acyl-carrier protein]  (cytosol)

32. enoyl-[acyl-carrier-protein] reductase (NADH) (n-C12:1), EC 1.3.1.9
   H+ + NADH + trans-3-cis-5-dodecenoyl-[acyl-carrier protein] <=> NAD + cis-dodec-5-enoyl-[acyl-carrier protein]  (cytosol)
   Genes: Rectum_out_p_ctg_gfa_seq_fa_len_circular_905913_905146

33. 3-oxoacyl-[acyl-carrier-protein] synthase (n-C14:1), EC 2.3.1.179, 2.3.1.41
   H+ + Malonyl-acyl-carrierprotein- + cis-dodec-5-enoyl-[acyl-carrier protein] => CO2 + ACP + 3-oxo-cis-myristol-7-eoyl-[acyl-carrier protein]  (cytosol)
   Genes: Rectum_out_p_ctg_gfa_seq_fa_len_circular_911040_909823

34. 3-hydroxyacyl-[acyl-carrier-protein] dehydratase (n-C14:1), EC 4.2.1.59, 4.2.1.58, 4.2.1.60, 4.2.1.61
   (R)-3-hydroxy-cis-myristol-7-eoyl-[acyl-carrier protein] => H2O + trans-3-cis-7-myristoleoyl-[acyl-carrier protein]  (cytosol)

35. enoyl-[acyl-carrier-protein] reductase (NADH) (n-C14:1), EC 1.3.1.9
   H+ + NADH + trans-3-cis-7-myristoleoyl-[acyl-carrier protein] <=> NAD + Tetradecenoyl-ACP  (cytosol)
   Genes: Rectum_out_p_ctg_gfa_seq_fa_len_circular_905913_905146

36. 3-oxoacyl-[acyl-carrier-protein] synthase (n-C16:1), EC 2.3.1.179, 2.3.1.41
   H+ + Malonyl-acyl-carrierprotein- + Tetradecenoyl-ACP => CO2 + ACP + 3-oxo-cis-palm-9-eoyl-[acyl-carrier protein]  (cytosol)
   Genes: Rectum_out_p_ctg_gfa_seq_fa_len_circular_911040_909823

37. 3-hydroxyacyl-[acyl-carrier-protein] dehydratase (n-C16:1), EC 4.2.1.59, 4.2.1.58, 4.2.1.60, 4.2.1.61
   (R)-3-hydroxy-cis-palm-9-eoyl-[acyl-carrier protein] => H2O + trans-3-cis-9-palmitoleoyl-[acyl-carrier protein]  (cytosol)

38. enoyl-[acyl-carrier-protein] reductase (NADH) (n-C16:1), EC 1.3.1.9
   H+ + NADH + trans-3-cis-9-palmitoleoyl-[acyl-carrier protein] <=> NAD + Hexadecenoyl-ACP  (cytosol)
   Genes: Rectum_out_p_ctg_gfa_seq_fa_len_circular_905913_905146

39. 3-oxoacyl-[acyl-carrier-protein] synthase (n-C18:1), EC 2.3.1.179, 2.3.1.41
   H+ + Malonyl-acyl-carrierprotein- + Hexadecenoyl-ACP => CO2 + ACP + 3-oxo-cis-vacc-11-enoyl-[acyl-carrier protein]  (cytosol)
   Genes: Rectum_out_p_ctg_gfa_seq_fa_len_circular_911040_909823

40. 3-hydroxyacyl-[acyl-carrier-protein] dehydratase (n-C18:0), EC 4.2.1.59, 4.2.1.58, 4.2.1.60, 4.2.1.61
   R-3-Hydroxyoctadecanoyl-acyl-carrierprotein- => H2O + trans-octadec-2-enoyl-[acyl-carrier protein]  (cytosol)

41. 3-hydroxyacyl-[acyl-carrier-protein] dehydratase (n-C18:1), EC 4.2.1.59, 4.2.1.58, 4.2.1.60, 4.2.1.61
   (R)-3-hydroxy-cis-vacc-11-enoyl-[acyl-carrier protein] => H2O + trans-3-cis-11-vacceoyl-[acyl-carrier protein]  (cytosol)

42. enoyl-[acyl-carrier-protein] reductase (NADH) (n-C18:1), EC 1.3.1.9
   H+ + NADH + trans-3-cis-11-vacceoyl-[acyl-carrier protein] <=> NAD + Octadecenoyl-ACP  (cytosol)
   Genes: Rectum_out_p_ctg_gfa_seq_fa_len_circular_905913_905146

43. 3-oxoacyl-[acyl-carrier-protein] synthase (n-C12:1), EC 2.3.1.179, 2.3.1.41
   H+ + Malonyl-acyl-carrierprotein- + cis-dec-3-enoyl-[acyl-carrier protein] => CO2 + ACP + 3-oxo-cis-dodec-5-enoyl-[acyl-carrier protein]  (cytosol)
   Genes: Rectum_out_p_ctg_gfa_seq_fa_len_circular_911040_909823

44. b-ketoacyl synthetase (Iso-C14:0), EC 2.3.1.179, 2.3.1.41
   12 H+ + 8 NADPH + 4 Malonyl-acyl-carrierprotein- + Iso-C6:0 ACP => 4 H2O + 4 CO2 + 8 NADP + 4 ACP + Iso-C14:0 ACP  (cytosol)
   Genes: Rectum_out_p_ctg_gfa_seq_fa_len_circular_911040_909823

45. b-ketoacyl synthetase (Iso-C15:0), EC 2.3.1.179, 2.3.1.41
   12 H+ + 8 NADPH + 4 Malonyl-acyl-carrierprotein- + Iso-C7:0 ACP => 4 H2O + 4 CO2 + 8 NADP + 4 ACP + iso-C15:0 ACP  (cytosol)
   Genes: Rectum_out_p_ctg_gfa_seq_fa_len_circular_911040_909823

46. b-ketoacyl synthetase (C15:0), EC 2.3.1.179, 2.3.1.41
   15 H+ + 10 NADPH + 5 Malonyl-acyl-carrierprotein- + Fatty Acid (n-C5:0 ACP) => 5 H2O + 5 CO2 + 10 NADP + 5 ACP + pentadecanoyl-ACP (n-C15:0ACP)  (cytosol)
   Genes: Rectum_out_p_ctg_gfa_seq_fa_len_circular_911040_909823

47. b-ketoacyl synthetase (Iso-C16:0), EC 2.3.1.179, 2.3.1.41
   15 H+ + 10 NADPH + 5 Malonyl-acyl-carrierprotein- + Iso-C6:0 ACP => 5 H2O + 5 CO2 + 10 NADP + 5 ACP + Iso-C16:0 ACP  (cytosol)
   Genes: Rectum_out_p_ctg_gfa_seq_fa_len_circular_911040_909823

48. b-ketoacyl synthetase (C17:0), EC 2.3.1.179, 2.3.1.41
   18 H+ + 12 NADPH + 6 Malonyl-acyl-carrierprotein- + Fatty Acid (n-C5:0 ACP) => 6 H2O + 6 CO2 + 12 NADP + 6 ACP + heptadecanoyl-ACP (n-C17:0ACP)  (cytosol)
   Genes: Rectum_out_p_ctg_gfa_seq_fa_len_circular_911040_909823

49. MALONYL-ACPDECARBOX-RXN, EC 2.3.1.179, 2.3.1.41
   H+ + Malonyl-acyl-carrierprotein- => CO2 + Acetyl-ACP  (cytosol)
   Genes: Rectum_out_p_ctg_gfa_seq_fa_len_circular_911040_909823

50. Acyl-[acyl-carrier-protein]:malonyl-[acyl-carrier-protein] C-acyltransferase (decarboxylating), EC 2.3.1.179, 2.3.1.41
   H+ + Malonyl-acyl-carrierprotein- + Acetyl-ACP => CO2 + Acetoacetyl-ACP + ACP  (cytosol)
   Genes: Rectum_out_p_ctg_gfa_seq_fa_len_circular_249473_250849 or Rectum_out_p_ctg_gfa_seq_fa_len_circular_911040_909823 or Rectum_out_p_ctg_gfa_seq_fa_len_circular_911723_911067